bja00052 in an organism or community that the file does not name
Subsystem of nodulatedPlant (diCenzo-Lab/011_2023_Soybean_FBA), a genome-scale metabolic model of an organism or community that the file does not name. It holds 6 reactions and 4 genes.
The model file names no subsystems; reactions are grouped by the subsystem or pathway that their identifiers have in BiGG, VMH, KEGG or MetaCyc, so a group may be only a fragment of its pathway.

1. Bacteroid_GALOR
   Bacteroid_gal + Bacteroid_nadp <-> Bacteroid_gt14lac + Bacteroid_h + Bacteroid_nadph  (cytosol)
   Genes: Bacteroid_blr3205

2. Bacteroid_GLHH
   Bacteroid_gt14lac + Bacteroid_h2o <-> Bacteroid_galctn__D + Bacteroid_h  (cytosol)

3. Bacteroid_GALCTND
   Bacteroid_galctn__D -> Bacteroid_2dh3dgal + Bacteroid_h2o  (cytosol)

4. Bacteroid_DDGALK
   Bacteroid_2dh3dgal + Bacteroid_atp -> Bacteroid_2dh3dgal6p + Bacteroid_adp + Bacteroid_h  (cytosol)
   Genes: Bacteroid_bll7288

5. Bacteroid_DDPGALA
   Bacteroid_2dh3dgal6p + Bacteroid_h <-> Bacteroid_g3p + Bacteroid_pyr  (cytosol)
   Genes: Bacteroid_bll7287

6. Bacteroid_SUCR
   Bacteroid_h2o + Bacteroid_sucr -> Bacteroid_fru + Bacteroid_glc_A  (cytosol)
   Genes: Bacteroid_blr0901